AGORA2 Achromobacter xylosoxidans NBRC 15126: ROS detoxification
Organism: Achromobacter xylosoxidans NBRC 15126
3 reactions and 9 genes.

1. Superoxide Dismutase, EC 1.15.1.1
   2 H+ + 2 superoxide → Hydrogen peroxide + O2  (cytosol)
   Genes: g.208127.CDS.5786 or g.208127.CDS.3422 or g.208127.CDS.3817

2. hydrogen peroxide reductase (thioredoxin), EC 1.11.1.7
   Hydrogen peroxide + Reduced thioredoxin → 2 H2O + Oxidized thioredoxin  (cytosol)
   Genes: g.208127.CDS.2171 or g.208127.CDS.3063 or g.208127.CDS.2248

3. Hydrogen-Peroxide:Hydrogen-Peroxide Oxidoreductase Ec:1.11.1.6
   2 Hydrogen peroxide → 2 H2O + O2  (cytosol)
   Genes: (g.208127.CDS.3168 or g.208127.CDS.6036 or g.208127.CDS.4109) or (g.208127.CDS.6036 or g.208127.CDS.3168 or g.208127.CDS.4109)